Metabolic pathways - Choristoneura fumiferana (eastern spruce budworm) (part 4 of 7)
KEGG pathway cfum01100
Organism: Choristoneura fumiferana (eastern spruce budworm) (Eukaryotes > Animals > Insects > Lepidoptera)
Derived from the reference map by orthology, which does not show that the pathway is active here.
Only part of this genome's gene assignments is listed here.

[C10-C20 isoprenoid biosynthesis, bacteria (module M00364, partly present)]
(1) Dimethylallyl diphosphate + Isopentenyl diphosphate <=> Geranyl diphosphate. Dimethylallyl diphosphate + Isopentenyl diphosphate <=> Diphosphate + Geranyl diphosphate (R01658, EC 2.5.1.1). Catalysed by geranylgeranyl diphosphate synthase, type III: qm (141427293).
(2) Geranyl diphosphate + Isopentenyl diphosphate <=> trans,trans-Farnesyl diphosphate. Geranyl diphosphate + Isopentenyl diphosphate <=> Diphosphate + trans,trans-Farnesyl diphosphate (R02003, EC 2.5.1.10). Catalysed by geranylgeranyl diphosphate synthase, type III: qm.
(3) trans,trans-Farnesyl diphosphate + Isopentenyl diphosphate <=> Geranylgeranyl diphosphate. trans,trans-Farnesyl diphosphate + Isopentenyl diphosphate <=> Diphosphate + Geranylgeranyl diphosphate (R02061, EC 2.5.1.29). Catalysed by geranylgeranyl diphosphate synthase, type III: qm.

[Pyrimidine ribonucleotide biosynthesis, UMP => UDP/UTP,CDP/CTP (module M00052, partly present)]
(1) UMP <=> UDP. ATP + UMP <=> ADP + UDP (R00158, EC 2.7.4.14). Catalysed by UMP-CMP kinase: Dak1 (141434702).
(2) UDP <=> UTP. Reaction R00156.
(3) UTP <=> CTP. ATP + UTP + Ammonia <=> ADP + Orthophosphate + CTP (R00571, EC 6.3.4.2). Catalysed by CTP synthase: Ctps (141427442). Alternatively: ATP + UTP + L-Glutamine + H2O <=> ADP + Orthophosphate + CTP + L-Glutamate (R00573, EC 6.3.4.2). Catalysed by CTP synthase: Ctps.
(4) CTP <=> CDP. Reaction R00570.

[C1-unit interconversion, eukaryotes (module M00141, partly present)]
(1) Tetrahydrofolate <=> 5,10-Methylenetetrahydrofolate. Reaction R00945 (Shmt), as in step 6 of module M00532.
(2) 5,10-Methylenetetrahydrofolate <=> 5,10-Methenyltetrahydrofolate. 5,10-Methylenetetrahydrofolate + NAD+ <=> 5,10-Methenyltetrahydrofolate + NADH (R01218, EC 1.5.1.15). Catalysed by methylenetetrahydrofolate dehydrogenase(NAD+) / 5,10-methenyltetrahydrofolate cyclohydrolase: Nmdmc (141439669).
(3) 5,10-Methenyltetrahydrofolate <=> 10-Formyltetrahydrofolate. 5,10-Methenyltetrahydrofolate + H2O <=> 10-Formyltetrahydrofolate + H+ (R01655, EC 3.5.4.9). Catalysed by methylenetetrahydrofolate dehydrogenase(NAD+) / 5,10-methenyltetrahydrofolate cyclohydrolase: Nmdmc.
(4) 10-Formyltetrahydrofolate <=> Tetrahydrofolate. Reaction R00943.

[Glycosaminoglycan biosynthesis, linkage tetrasaccharide (module M00057, partly present)]
(1) [Protein]-L-serine <=> (Xyl)1 (Ser)1. UDP-D-xylose + [Protein]-L-serine <=> UDP + G00154 (R05925, EC 2.4.2.26). Catalysed by protein xylosyltransferase: oxt (141430411).
(2) (Xyl)1 (Ser)1 <=> (Gal)1 (Xyl)1 (Ser)1. UDP-D-galactose + G00154 <=> UDP + G00155 (R05926, EC 2.4.1.133). Catalysed by xylosylprotein 4-beta-galactosyltransferase: beta4GalT7 (141442286).
(3) (Gal)1 (Xyl)1 (Ser)1 <=> (Gal)2 (Xyl)1 (Ser)1. UDP-D-galactose + G00155 <=> UDP + G00156 (R05927, EC 2.4.1.134). Catalysed by galactosylxylosylprotein 3-beta-galactosyltransferase: beta3GalTII (141428564).
(4) (Gal)2 (Xyl)1 (Ser)1 <=> (Gal)2 (GlcA)1 (Xyl)1 (Ser)1. Reaction R05928.

[Tyrosine degradation, tyrosine => homogentisate (module M00044, partly present)]
(1) L-Tyrosine <=> 3-(4-Hydroxyphenyl)pyruvate. L-Tyrosine + 2-Oxoglutarate <=> 3-(4-Hydroxyphenyl)pyruvate + L-Glutamate (R00734, EC 2.6.1.1, 2.6.1.5). Catalysed by tyrosine aminotransferase: Tat; aspartate aminotransferase, cytoplasmic: Got1 (141431116), 141445226; aspartate aminotransferase, mitochondrial: 141426119, Got2 (141426842).
(2) 3-(4-Hydroxyphenyl)pyruvate <=> Homogentisate. Reaction R02521.
(3) Homogentisate <=> 4-Maleylacetoacetate. Homogentisate + Oxygen <=> 4-Maleylacetoacetate (R02519, EC 1.13.11.5). Catalysed by homogentisate 1,2-dioxygenase: 141428831, hgo (141441380).
(4) 4-Maleylacetoacetate <=> 4-Fumarylacetoacetate. Reaction R03181.
(5) 4-Fumarylacetoacetate <=> Acetoacetate + Fumarate. Acetoacetate + Fumarate <=> 4-Fumarylacetoacetate + H2O (R01364, EC 3.7.1.2). Catalysed by fumarylacetoacetase: Faa (141441066).

[Dermatan sulfate degradation (module M00076, partly present)]
(1) Dermatan sulfate <=> (GalNAc)2 (GlcA)1 (LIdoA)1 (S)3. Reaction R07820.
(2) (GalNAc)2 (GlcA)1 (LIdoA)1 (S)3 <=> (GalNAc)2 (GlcA)1 (LIdoA)1 (S)2. G13041 + H2O <=> G13042 + Sulfate (R07821, EC 3.1.6.13). Catalysed by iduronate 2-sulfatase: Ids.
(3) (GalNAc)2 (GlcA)1 (LIdoA)1 (S)2 <=> (GalNAc)2 (GlcA)1 (S)2. Reaction R07822.
(4) (GalNAc)2 (GlcA)1 (S)2 <=> (GalNAc)2 (GlcA)1 (S)1. G12336 + H2O <=> G13043 + Sulfate (R07823, EC 3.1.6.12). Catalysed by arylsulfatase B: 141445331.
(5) (GalNAc)2 (GlcA)1 (S)1 <=> DWA-2. G13043 + H2O <=> DWA-2 + N-Acetylgalactosamine (R07824, EC 3.2.1.35). Catalysed by hyaluronoglucosaminidase: 141440256.

[Glycogen biosynthesis, glucose-1P => glycogen/starch (module M00854, partly present)]
(1) D-Glucose 1-phosphate <=> UDP-glucose. Reaction R00289 (UGP), as in step 3 of module M00549.
(2) UDP-glucose <=> Amylose. UDP-glucose + Amylose <=> UDP + Amylose (R00292, EC 2.4.1.11). Catalysed by glycogen synthase: Glys (141443950).
(3) From the substrate of step 1: D-Glucose 1-phosphate <=> ADP-glucose. Reaction R00948.
(4) ADP-glucose <=> Amylose. Reaction R02421.
(5) Amylose <=> Starch (R02110, EC 2.4.1.18). Catalysed by 1,4-alpha-glucan branching enzyme: AGBE (141441039).

[Inositol phosphate metabolism, Ins(1,3,4,5)P4 => Ins(1,3,4)P3 => myo-inositol (module M00131, partly present)]
(1) 1D-myo-Inositol 1,3,4,5-tetrakisphosphate <=> 1D-myo-Inositol 1,3,4-trisphosphate. 1D-myo-Inositol 1,3,4,5-tetrakisphosphate + H2O <=> 1D-myo-Inositol 1,3,4-trisphosphate + Orthophosphate (R03430, EC 3.1.3.56). Catalysed by inositol polyphosphate 5-phosphatase INPP5A: 5PtaseI (141442420); inositol polyphosphate 5-phosphatase INPP5J/K: 141436726.
(2) 1D-myo-Inositol 1,3,4-trisphosphate <=> D-myo-Inositol 3,4-bisphosphate. 1D-myo-Inositol 1,3,4-trisphosphate + H2O <=> D-myo-Inositol 3,4-bisphosphate + Orthophosphate (R03427, EC 3.1.3.57). Catalysed by inositol polyphosphate 1-phosphatase: 141427533.
(3) D-myo-Inositol 3,4-bisphosphate <=> 1D-myo-Inositol 3-phosphate. Reaction R04372.
(4) 1D-myo-Inositol 3-phosphate <=> myo-Inositol. Reaction R01187.

[Glycosaminoglycan biosynthesis, chondroitin sulfate backbone (module M00058, partly present)]
(1) (Gal)2 (GlcA)1 (Xyl)1 (Ser)1 <=> (Gal)2 (GalNAc)1 (GlcA)1 (Xyl)1 (Ser)1. Reaction R05929.
(2) (Gal)2 (GalNAc)1 (GlcA)1 (Xyl)1 (Ser)1 <=> (Gal)2 (GalNAc)1 (GlcA)2 (Xyl)1 (Ser)1. UDP-D-glucuronate + G00158 <=> UDP + G00159 (R05931, EC 2.4.1.226). Catalysed by chondroitin polymerizing factor: Chpf (141441619); chondroitin sulfate synthase: Chsy (141439831).
(3) (Gal)2 (GalNAc)1 (GlcA)2 (Xyl)1 (Ser)1 <=> (Gal)2 (GalNAc)2 (GlcA)2 (Xyl)1 (Ser)1. UDP-N-acetyl-D-galactosamine + G00159 <=> UDP + G00160 (R05932, EC 2.4.1.175). Catalysed by chondroitin polymerizing factor: Chpf; chondroitin sulfate synthase: Chsy.

[Melatonin biosynthesis, animals, tryptophan => serotonin => melatonin (module M00037, partly present)]
(1) L-Tryptophan <=> 5-Hydroxy-L-tryptophan. Tetrahydrobiopterin + L-Tryptophan + Oxygen <=> 5-Hydroxy-L-tryptophan + Dihydrobiopterin + H2O (R01814, EC 1.14.16.4). Catalysed by tryptophan 5-monooxygenase: Trhn (141436160).
(2) 5-Hydroxy-L-tryptophan <=> Serotonin. 5-Hydroxy-L-tryptophan <=> Serotonin + CO2 (R02701, EC 4.1.1.28). Catalysed by aromatic-L-amino-acid/L-tryptophan decarboxylase: 141426658, 141426677.
(3) Serotonin <=> N-Acetylserotonin. Reaction R02911.
(4) N-Acetylserotonin <=> Melatonin. Reaction R03130.

[Glutathione biosynthesis, glutamate => glutathione (module M00118, partly present)]
(1) L-Glutamate <=> gamma-L-Glutamyl-L-cysteine. ATP + L-Glutamate + L-Cysteine <=> ADP + Orthophosphate + gamma-L-Glutamyl-L-cysteine (R00894, EC 6.3.2.2). Catalysed by glutamate---cysteine ligase catalytic subunit: Gclc (141429011).
(2) gamma-L-Glutamyl-L-cysteine <=> Glutathione. ATP + gamma-L-Glutamyl-L-cysteine + Glycine <=> ADP + Orthophosphate + Glutathione (R00497, EC 6.3.2.3). Catalysed by glutathione synthase: 141441839.

[Phosphatidylethanolamine (PE) biosynthesis, PA => PS => PE (module M00093, partly present)]
(1) Phosphatidate <=> CDP-diacylglycerol. CTP + Phosphatidate <=> Diphosphate + CDP-diacylglycerol (R01799, EC 2.7.7.41). Catalysed by phosphatidate cytidylyltransferase: Cds (141433558).
(2) CDP-diacylglycerol <=> Phosphatidylserine. Reaction R01800.
(3) Phosphatidylserine <=> Phosphatidylethanolamine. Phosphatidylserine <=> Phosphatidylethanolamine + CO2 (R02055, EC 4.1.1.65). Catalysed by phosphatidylserine decarboxylase: Pisd (141444803).

[Further reactions]
  Delta7-Avenasterol <=> 5-Dehydroavenasterol. Delta7-Avenasterol + 2 Ferrocytochrome b5 + Oxygen + 2 H+ <=> 5-Dehydroavenasterol + 2 Ferricytochrome b5 + 2 H2O (R07486, EC 1.14.19.20). Catalysed by Delta7-sterol 5-desaturase: 141427574.
  Episterol <=> 5-Dehydroepisterol. Episterol + 2 Ferrocytochrome b5 + Oxygen + 2 H+ <=> 5-Dehydroepisterol + 2 Ferricytochrome b5 + 2 H2O (R07491, EC 1.14.19.20). Catalysed by Delta7-sterol 5-desaturase: 141427574.
  4,4-Dimethyl-5alpha-cholesta-8,14,24-trien-3beta-ol <=> 14-Demethyllanosterol. 14-Demethyllanosterol + NADP+ <=> 4,4-Dimethyl-5alpha-cholesta-8,14,24-trien-3beta-ol + NADPH + H+ (R05639, EC 1.3.1.70). Catalysed by Delta14-sterol reductase (lamin-B receptor): LBR (141436259).
  Lathosterol <=> 7-Dehydrocholesterol. Lathosterol + 2 Ferrocytochrome b5 + Oxygen + 2 H+ <=> 7-Dehydrocholesterol + 2 Ferricytochrome b5 + 2 H2O (R07215, EC 1.14.19.20). Catalysed by Delta7-sterol 5-desaturase: 141427574.
  4-Coumarate <=> p-Coumaroyl-CoA. ATP + 4-Coumarate + CoA <=> AMP + Diphosphate + p-Coumaroyl-CoA (R01616, EC 6.2.1.12). Catalysed by 4-coumarate--CoA ligase: 141431044, 141434058, 141434359.
  Pyruvate <=> Oxaloacetate. ATP + Pyruvate + HCO3- <=> ADP + Orthophosphate + Oxaloacetate (R00344, EC 6.4.1.1). Catalysed by pyruvate carboxylase: PCB (141429557).
  Citrate <=> Acetyl-CoA. ATP + Citrate + CoA <=> ADP + Orthophosphate + Acetyl-CoA + Oxaloacetate (R00352, EC 2.3.3.8). Catalysed by ATP citrate (pro-S)-lyase: ATPCL (141442688).
  2-Oxoglutarate <=> L-Glutamate. L-Glutamate + NADP+ + H2O <=> 2-Oxoglutarate + Ammonia + NADPH + H+ (R00248, EC 1.4.1.3). Catalysed by glutamate dehydrogenase (NAD(P)+): Gdh (141434052), 141434560.
  D-Erythrose 4-phosphate + Glycerone phosphate <=> Sedoheptulose 1,7-bisphosphate. Sedoheptulose 1,7-bisphosphate <=> Glycerone phosphate + D-Erythrose 4-phosphate (R01829, EC 4.1.2.13). Catalysed by fructose-bisphosphate aldolase, class I: 141431031.
  Dihydropteroate <=> Dihydrofolate. ATP + Dihydropteroate + L-Glutamate <=> ADP + Orthophosphate + Dihydrofolate (R02237, EC 6.3.2.17). Catalysed by folylpolyglutamate synthase: 141432013.
  Dihydrofolate <=> Tetrahydrofolate. Tetrahydrofolate + NAD+ <=> Dihydrofolate + NADH + H+ (R00936, EC 1.5.1.3). Catalysed by dihydrofolate reductase: Dhfr (141443324).
  Dihydrofolate <=> Tetrahydrofolate. Tetrahydrofolate + NADP+ <=> Dihydrofolate + NADPH + H+ (R00939, EC 1.5.1.3). Catalysed by dihydrofolate reductase: Dhfr.
  3-Methyl-2-oxobutanoic acid <=> L-Valine. L-Valine + 2-Oxoglutarate <=> 3-Methyl-2-oxobutanoic acid + L-Glutamate (R01214, EC 2.6.1.42). Catalysed by branched-chain amino acid aminotransferase: Bcat.
  (S)-3-Methyl-2-oxopentanoic acid <=> L-Isoleucine. L-Isoleucine + 2-Oxoglutarate <=> (S)-3-Methyl-2-oxopentanoic acid + L-Glutamate (R02199, EC 2.6.1.42). Catalysed by branched-chain amino acid aminotransferase: Bcat.
  Dolichyl phosphate D-mannose + [Protein]-L-serine <=> (Man)1 (Ser/Thr)1. Dolichyl phosphate D-mannose + [Protein]-L-serine <=> Dolichyl phosphate + G13027 (R07620, EC 2.4.1.109). Catalysed by dolichyl-phosphate-mannose-protein mannosyltransferase: rt (141426762), twisted (141432844).
  (GalNAc)1 (GlcNAc)1 (Man)1 (Rib-ol)2 (Xyl)1 (P)3 (Ser/Thr)1 <=> (GalNAc)1 (GlcA)1 (GlcNAc)1 (Man)1 (Rib-ol)2 (Xyl)1 (P)3 (Ser/Thr)1. G13095 + UDP-D-glucuronate <=> G13096 + UDP (R12296, EC 2.4.1.-). Catalysed by beta-1,4-glucuronyltransferase 1: 141445605.
  D-Glycerate <=> 2-Phospho-D-glycerate. D-Glycerate + ATP <=> 2-Phospho-D-glycerate + ADP (R08572, EC 2.7.1.165). Catalysed by glycerate 2-kinase: 141442365.
  Malonyl-[acp] methyl ester <=> 3-Ketoglutaryl-[acp] methyl ester. Malonyl-[acp] methyl ester + Malonyl-[acyl-carrier protein] <=> 3-Ketoglutaryl-[acp] methyl ester + CO2 + Acyl-carrier protein (R10115, EC 2.3.1.179). Catalysed by 3-oxoacyl-[acyl-carrier-protein] synthase II: 141427988.
  Glutaryl-[acp] methyl ester <=> 3-Ketopimeloyl-[acp] methyl ester. Glutaryl-[acp] methyl ester + Malonyl-[acyl-carrier protein] <=> 3-Ketopimeloyl-[acp] methyl ester + CO2 + Acyl-carrier protein (R10119, EC 2.3.1.179). Catalysed by 3-oxoacyl-[acyl-carrier-protein] synthase II: 141427988.
  Uridine <=> alpha-D-Ribose 1-phosphate. Uridine + Orthophosphate <=> Uracil + alpha-D-Ribose 1-phosphate (R01876, EC 2.4.2.3). Catalysed by uridine phosphorylase: 141431887, 141440286.
  Riboflavin <=> FMN. ATP + Riboflavin <=> ADP + FMN (R00549, EC 2.7.1.26). Catalysed by riboflavin kinase: Rfk (141438961).
  FMN <=> FAD. ATP + FMN <=> Diphosphate + FAD (R00161, EC 2.7.7.2). Catalysed by FAD synthetase: Flad2 (141432453).
  (GlcNAc)3 (Man)5 (Asn)1 <=> (GlcNAc)3 (Man)3 (Asn)1. G00013 + 2 H2O <=> G00014 + 2 alpha-D-Mannose (R05984, EC 3.2.1.114). Catalysed by alpha-mannosidase II: alpha-Man-IIa (141432766).
  (GlcNAc)4 (Man)3 (Asn)1 <=> (GlcNAc)5 (Man)3 (Asn)1. UDP-N-acetyl-D-glucosamine + G00015 <=> UDP + G00020 (R05987, EC 2.4.1.145). Catalysed by alpha-1,3-mannosylglycoprotein beta-1,4-N-acetylglucosaminyltransferase A/B: 141437871.
  (GlcNAc)4 (Man)3 (Asn)1 <=> Core fucose. GDP-L-fucose + G00015 <=> GDP + Core fucose (R05988, EC 2.4.1.68). Catalysed by glycoprotein 6-alpha-L-fucosyltransferase: FucT6 (141429541).
  5-Carboxy-2-pentenoyl-CoA <=> (3S)-3-Hydroxyadipyl-CoA. 5-Carboxy-2-pentenoyl-CoA + H2O <=> (3S)-3-Hydroxyadipyl-CoA (R06942, EC 4.2.1.17). Catalysed by enoyl-CoA hydratase: 141428873; enoyl-CoA hydratase / long-chain 3-hydroxyacyl-CoA dehydrogenase: Mtpalpha.
  Coproporphyrinogen III <=> Coproporphyrin III. Coproporphyrinogen III + 3 Oxygen <=> Coproporphyrin III + 3 Hydrogen peroxide (R04178, EC 1.3.3.15). Catalysed by protoporphyrinogen/coproporphyrinogen III oxidase: Ppox.
  ADP <=> dADP. dADP + Thioredoxin disulfide + H2O <=> Thioredoxin + ADP (R02017, EC 1.17.4.1). Catalysed by ribonucleoside-diphosphate reductase subunit M2: RnrS.
  GDP <=> dGDP. dGDP + Thioredoxin disulfide + H2O <=> GDP + Thioredoxin (R02019, EC 1.17.4.1). Catalysed by ribonucleoside-diphosphate reductase subunit M2: RnrS.
  CDP <=> dCDP. dCDP + Thioredoxin disulfide + H2O <=> Thioredoxin + CDP (R02024, EC 1.17.4.1). Catalysed by ribonucleoside-diphosphate reductase subunit M2: RnrS.
  Oxaloacetate <=> L-Aspartate. L-Aspartate + 2-Oxoglutarate <=> Oxaloacetate + L-Glutamate (R00355, EC 2.6.1.1). Catalysed by aspartate aminotransferase, cytoplasmic: Got1, 141445226; aspartate aminotransferase, mitochondrial: 141426119, Got2.
  Glycine <=> 5-Aminolevulinate. Succinyl-CoA + Glycine <=> 5-Aminolevulinate + CoA + CO2 (R00830, EC 2.3.1.37). Catalysed by 5-aminolevulinate synthase: Alas (141427629).
  7,8-Dihydroneopterin 3'-triphosphate <=> 6-Carboxy-5,6,7,8-tetrahydropterin. 7,8-Dihydroneopterin 3'-triphosphate + H2O <=> 6-Carboxy-5,6,7,8-tetrahydropterin + Acetaldehyde + Triphosphate (R09959, EC 4.1.2.50). Catalysed by 6-pyruvoyltetrahydropterin/6-carboxytetrahydropterin synthase: purple.
  Acetate <=> Acetyl-CoA. ATP + Acetate + CoA <=> AMP + Diphosphate + Acetyl-CoA (R00235, EC 6.2.1.1). Catalysed by acetyl-CoA synthetase: AcCoAS (141434421).
  2-Oxo-3-hydroxy-4-phosphobutanoate <=> O-Phospho-4-hydroxy-L-threonine. O-Phospho-4-hydroxy-L-threonine + 2-Oxoglutarate <=> 2-Oxo-3-hydroxy-4-phosphobutanoate + L-Glutamate (R05085, EC 2.6.1.52). Catalysed by phosphoserine aminotransferase: Psat1.
  Pyridoxine phosphate <=> Pyridoxal phosphate. Pyridoxine phosphate + Oxygen <=> Hydrogen peroxide + Pyridoxal phosphate (R00278, EC 1.4.3.5). Catalysed by pyridoxamine 5'-phosphate oxidase: Pnpo (141437441).
  Thiamine <=> Thiamin diphosphate. ATP + Thiamine <=> AMP + Thiamin diphosphate (R00619, EC 2.7.6.2). Catalysed by thiamine pyrophosphokinase: 141427369.
  L-Tryptophan <=> Tryptamine. L-Tryptophan <=> Tryptamine + CO2 (R00685, EC 4.1.1.105, 4.1.1.28). Catalysed by aromatic-L-amino-acid/L-tryptophan decarboxylase: 141426658, 141426677.
  Carbamoyl phosphate <=> N-Carbamoyl-L-aspartate. Carbamoyl phosphate + L-Aspartate <=> Orthophosphate + N-Carbamoyl-L-aspartate (R01397, EC 2.1.3.2). Catalysed by carbamoyl-phosphate synthase / aspartate carbamoyltransferase / dihydroorotase: rudimentary.
  N-Carbamoyl-L-aspartate <=> (S)-Dihydroorotate. (S)-Dihydroorotate + H2O <=> N-Carbamoyl-L-aspartate (R01993, EC 3.5.2.3). Catalysed by carbamoyl-phosphate synthase / aspartate carbamoyltransferase / dihydroorotase: rudimentary.
  Tn antigen <=> Thomsen-Friedenreich antigen. UDP-D-galactose + Tn antigen <=> UDP + Thomsen-Friedenreich antigen (R05908, EC 2.4.1.122). Catalysed by glycoprotein-N-acetylgalactosamine 3-beta-galactosyltransferase: C1GalTA (141436817).
  L-Histidine <=> Urocanate. L-Histidine <=> Urocanate + Ammonia (R01168, EC 4.3.1.3). Catalysed by histidine ammonia-lyase: 141426899.
  L-Threonine <=> 2-Oxobutanoate. L-Threonine <=> 2-Oxobutanoate + Ammonia (R00996, EC 4.3.1.19). Catalysed by threonine dehydratase: 141432329.
  (Gal)2 (GlcNAc)2 (S)2 <=> (Gal)1 (GlcNAc)2 (S)2. G01977 + H2O <=> G13073 + D-Galactose (R07807, EC 3.2.1.23). Catalysed by beta-galactosidase: Ect3 (141428162).
  (Gal)1 (GlcNAc)2 (S)2 <=> (Gal)1 (GlcNAc)2 (S)1. G13073 + H2O <=> G13074 + Sulfate (R07808, EC 3.1.6.14). Catalysed by N-acetylglucosamine-6-sulfatase: 141431126.
  L-Cystathionine <=> L-Cysteine. L-Cystathionine + H2O <=> L-Cysteine + Ammonia + 2-Oxobutanoate (R01001, EC 4.4.1.1). Catalysed by cystathionine gamma-lyase: Cth (141437799).
  N-Acetyl-D-mannosamine 6-phosphate <=> N-Acetylneuraminate 9-phosphate. N-Acetylneuraminate 9-phosphate + Orthophosphate <=> N-Acetyl-D-mannosamine 6-phosphate + Phosphoenolpyruvate + H2O (R04435, EC 2.5.1.56, 2.5.1.57). Catalysed by sialic acid synthase: NANS (141437757).
  N-Acetylneuraminate 9-phosphate <=> N-Acetylneuraminate. N-Acetylneuraminate 9-phosphate + H2O <=> N-Acetylneuraminate + Orthophosphate (R01805, EC 3.1.3.29). Catalysed by N-acylneuraminate-9-phosphatase: 141432714.
  L-Tyrosine <=> Tyramine. L-Tyrosine <=> Tyramine + CO2 (R00736, EC 4.1.1.28). Catalysed by aromatic-L-amino-acid/L-tryptophan decarboxylase: 141426658, 141426677.
  (2R)-3-Sulfolactate <=> 3-Sulfopyruvate. (2R)-3-Sulfolactate + NAD+ <=> 3-Sulfopyruvate + NADH + H+ (R07136, EC 1.1.1.37). Catalysed by malate dehydrogenase: Mdh1.
  L-Arginine <=> L-Ornithine + Urea. L-Arginine + H2O <=> L-Ornithine + Urea (R00551, EC 3.5.3.1). Catalysed by arginase: arg (141427508).
  L-Aspartate <=> beta-Alanine. L-Aspartate <=> beta-Alanine + CO2 (R00489, EC 4.1.1.15). Catalysed by glutamate decarboxylase: 141443222, Gad1.
  Acetoacetate <=> (R)-3-Hydroxybutanoate. (R)-3-Hydroxybutanoate + NAD+ <=> Acetoacetate + NADH + H+ (R01361, EC 1.1.1.30). Catalysed by 3-hydroxybutyrate dehydrogenase: sro (141428655), 141435964.
  GTP <=> (8S)-3',8-Cyclo-7,8-dihydroguanosine 5'-triphosphate. GTP + S-Adenosyl-L-methionine + Reduced acceptor <=> (8S)-3',8-Cyclo-7,8-dihydroguanosine 5'-triphosphate + 5'-Deoxyadenosine + L-Methionine + Acceptor (R09394, EC 4.1.99.22). Catalysed by GTP 3',8-cyclase: Mocs1 (141436482).
  Molybdopterin <=> Adenylated molybdopterin. ATP + Molybdopterin <=> Diphosphate + Adenylated molybdopterin (R09726, EC 2.7.7.75). Catalysed by gephyrin: cin (141431193).
  Adenylated molybdopterin <=> Molybdoenzyme molybdenum cofactor. Adenylated molybdopterin + Molybdate <=> Molybdoenzyme molybdenum cofactor + AMP + H2O (R09735, EC 2.10.1.1). Catalysed by gephyrin: cin.
  L-Serine <=> Pyruvate. L-Serine <=> Pyruvate + Ammonia (R00220, EC 4.3.1.19). Catalysed by threonine dehydratase: 141432329.
  Spermine <=> 3-Aminopropanal. Spermine + Oxygen + H2O <=> Spermidine + 3-Aminopropanal + Hydrogen peroxide (R09076, EC 1.5.3.16). Catalysed by spermine oxidase: 141444786.
  3-Aminopropanal <=> beta-Alanine. 3-Aminopropanal + NAD+ + H2O <=> beta-Alanine + NADH + H+ (R00904, EC 1.2.1.3). Catalysed by aldehyde dehydrogenase (NAD+): 141427390, Aldh; aldehyde dehydrogenase family 7 member A1: Aldh7A1.
  N-Acetyl-alpha-D-galactosamine 1-phosphate <=> UDP-N-acetyl-D-galactosamine. UTP + N-Acetyl-alpha-D-galactosamine 1-phosphate <=> Diphosphate + UDP-N-acetyl-D-galactosamine (R10183, EC 2.7.7.83). Catalysed by UDP-N-acetylglucosamine/UDP-N-acetylgalactosamine diphosphorylase: mmy.
  Androstenedione <=> Testosterone. Testosterone + NAD+ <=> Androstenedione + NADH + H+ (R01836, EC 1.1.1.239). Catalysed by 17beta-estradiol 17-dehydrogenase / 3alpha(17beta)-hydroxysteroid dehydrogenase (NAD+) / 3-oxoacyl-[acyl-carrier protein] reductase alpha subunit: 141443456.
  Testosterone <=> Dihydrotestosterone. Dihydrotestosterone + NADP+ <=> Testosterone + NADPH + H+ (R02497, EC 1.3.1.22). Catalysed by 3-oxo-5-alpha-steroid 4-dehydrogenase 3 / polyprenol reductase: 141445440.
  N4-Acetylaminobutanal <=> 4-Acetamidobutanoate. N4-Acetylaminobutanal + NAD+ + H2O <=> 4-Acetamidobutanoate + NADH + H+ (R05050, EC 1.2.1.3). Catalysed by aldehyde dehydrogenase (NAD+): 141427390, Aldh; aldehyde dehydrogenase family 7 member A1: Aldh7A1.
  (S)-Malate <=> Pyruvate + CO2. (S)-Malate + NADP+ <=> Pyruvate + CO2 + NADPH + H+ (R00216, EC 1.1.1.40). Catalysed by malate dehydrogenase (oxaloacetate-decarboxylating)(NADP+): Men-b (141433978), Men (141434152).
  Sulfate <=> Adenylyl sulfate. ATP + Sulfate <=> Diphosphate + Adenylyl sulfate (R00529, EC 2.7.7.4). Catalysed by 3'-phosphoadenosine 5'-phosphosulfate synthase: Papss (141433505).
  Adenylyl sulfate <=> 3'-Phosphoadenylyl sulfate. ATP + Adenylyl sulfate <=> ADP + 3'-Phosphoadenylyl sulfate (R00509, EC 2.7.1.25). Catalysed by 3'-phosphoadenosine 5'-phosphosulfate synthase: Papss.
  2,5-Dioxopentanoate <=> 2-Oxoglutarate. 2,5-Dioxopentanoate + NADP+ + H2O <=> 2-Oxoglutarate + NADPH + H+ (R00264, EC 1.2.1.3). Catalysed by aldehyde dehydrogenase (NAD+): 141427390, Aldh.
  Phenylpyruvate <=> L-Phenylalanine. L-Phenylalanine + 2-Oxoglutarate <=> Phenylpyruvate + L-Glutamate (R00694, EC 2.6.1.1, 2.6.1.5). Catalysed by tyrosine aminotransferase: Tat; aspartate aminotransferase, cytoplasmic: Got1, 141445226; aspartate aminotransferase, mitochondrial: 141426119, Got2.
  1D-myo-Inositol 1,3,4,6-tetrakisphosphate <=> 1D-myo-Inositol 1,3,4,5,6-pentakisphosphate. ATP + 1D-myo-Inositol 1,3,4,6-tetrakisphosphate <=> ADP + 1D-myo-Inositol 1,3,4,5,6-pentakisphosphate (R03478, EC 2.7.1.140). Catalysed by inositol-polyphosphate multikinase: Ipk2 (141441172).
  1-Acylglycerol <=> Glycerol. 1-Acylglycerol + H2O <=> Glycerol + Fatty acid (R01351, EC 3.1.1.23). Catalysed by abhydrolase domain-containing protein 16A: 141436912.
  L-Glutamate 5-semialdehyde <=> L-Glutamate. L-Glutamate 5-semialdehyde + NADP+ + H2O <=> L-Glutamate + NADPH + H+ (R13148, EC 1.2.1.88). Catalysed by 1-pyrroline-5-carboxylate dehydrogenase: P5CDh1 (141442240), 141442319.
  Sarcosine <=> Glycine. Sarcosine + Tetrahydrofolate + Electron-transferring flavoprotein <=> Glycine + 5,10-Methylenetetrahydrofolate + Reduced electron-transferring flavoprotein (R00611, EC 1.5.8.3). Catalysed by sarcosine dehydrogenase: Sardh (141426647).
  D-Mannose 6-phosphate <=> 3-Deoxy-D-glycero-D-galacto-non-2-ulopyranosonate 9-phosphate. Phosphoenolpyruvate + D-Mannose 6-phosphate + H2O <=> 3-Deoxy-D-glycero-D-galacto-non-2-ulopyranosonate 9-phosphate + Orthophosphate (R11439, EC 2.5.1.132). Catalysed by sialic acid synthase: NANS.
  UDP-glucuronate <=> UDP-D-xylose. UDP-glucuronate <=> UDP-D-xylose + CO2 (R01384, EC 4.1.1.35). Catalysed by UDP-glucuronate decarboxylase: Uxs (141428547).
  N-Acylsphingosine <=> Glucosylceramide. UDP-glucose + N-Acylsphingosine <=> UDP + Glucosylceramide (R01497, EC 2.4.1.80). Catalysed by ceramide glucosyltransferase: GlcT (141441471).
  Betaine aldehyde <=> Betaine. Betaine aldehyde + NAD+ + H2O <=> Betaine + NADH + 2 H+ (R02565, EC 1.2.1.8). Catalysed by aldehyde dehydrogenase family 7 member A1: Aldh7A1.
  Betaine aldehyde <=> Betaine. Betaine aldehyde + NADP+ + H2O <=> Betaine + NADPH + 2 H+ (R02566, EC 1.2.1.8). Catalysed by aldehyde dehydrogenase family 7 member A1: Aldh7A1.
  Lc3Cer <=> Lc4Cer. UDP-D-galactose + Lc3Cer <=> UDP + Lc4Cer (R06006, EC 2.4.1.86). Catalysed by beta-1,3-galactosyltransferase 1: 141441727.
  Hexadecanoic acid <=> Palmitoyl-CoA. ATP + Hexadecanoic acid + CoA <=> AMP + Palmitoyl-CoA + Diphosphate (R01280, EC 6.2.1.3). Catalysed by long-chain-fatty-acid---CoA ligase: 141438090.
  Ubiquinone + NADH + H+ => Ubiquinol + NAD+. Ubiquinone + NADH + H+ + 4 H+ <=> Ubiquinol + NAD+ + 4 H+ (R11945, EC 7.1.1.2). Catalysed by NADH-ubiquinone oxidoreductase chain 1: ND1 (36490495); NADH-ubiquinone oxidoreductase chain 3: ND3 (36490485); NADH-ubiquinone oxidoreductase chain 4: ND4 (36490492); NADH-ubiquinone oxidoreductase chain 4L: ND4L (36490470); NADH-ubiquinone oxidoreductase chain 5: ND5 (36490491); NADH dehydrogenase (ubiquinone) Fe-S protein 1: 141428546, ND-75 (141441086); NADH dehydrogenase (ubiquinone) Fe-S protein 3: ND-30 (141434617), 141437966; NADH dehydrogenase (ubiquinone) Fe-S protein 8: Ndufs8 (141429277); NADH dehydrogenase (ubiquinone) flavoprotein 1: ND-51 (141426414); NADH dehydrogenase (ubiquinone) flavoprotein 2: ND-24 (141430164), 141437614.
  D-Ribose 5-phosphate <=> 5-Phospho-alpha-D-ribose 1-diphosphate. ATP + D-Ribose 5-phosphate <=> AMP + 5-Phospho-alpha-D-ribose 1-diphosphate (R01049, EC 2.7.6.1). Catalysed by ribose-phosphate pyrophosphokinase: Prps (141439681), 141439847.
  (Glc)3 (GlcNAc)2 (Man)9 (PP-Dol)1 + Protein asparagine <=> Dolichyl diphosphate + (Glc)3 (GlcNAc)2 (Man)9 (Asn)1. Protein asparagine + G00008 <=> Dolichyl diphosphate + G00009 (R05976, EC 2.4.99.18). Catalysed by dolichyl-diphosphooligosaccharide---protein glycosyltransferase subunit 4: 141434664; dolichyl-diphosphooligosaccharide---protein glycosyltransferase: Stt3A (141431427), Stt3B (141432578); dolichyl-diphosphooligosaccharide---protein glycosyltransferase subunit 1 (ribophorin I): 141437551; dolichyl-diphosphooligosaccharide---protein glycosyltransferase subunit 2 (ribophorin II): OstDelta (141437807); dolichyl-diphosphooligosaccharide---protein glycosyltransferase subunit DAD1/OST2: Dad1 (141434609); dolichyl-diphosphooligosaccharide---protein glycosyltransferase subunit DDOST/WBP1: Ost48 (141428367).
  ADP + Orthophosphate <=> ATP + H2O. ATP + H2O <=> ADP + Orthophosphate (R00086, EC 3.6.1.15). Catalysed by nucleoside-triphosphatase: 141428874.
  Malonyl-[acyl-carrier protein] + Hexadecanoyl-[acp] <=> 3-Oxostearoyl-[acp]. Hexadecanoyl-[acp] + Malonyl-[acyl-carrier protein] <=> 3-Oxostearoyl-[acp] + Acyl-carrier protein + CO2 (R07762, EC 2.3.1.179, 2.3.1.199). Catalysed by 3-oxoacyl-[acyl-carrier-protein] synthase II: 141427988; elongation of very long chain fatty acids protein 6: Baldspot (141433560).
  Tetradecanoyl-[acp] <=> Tetradecanoic acid. Tetradecanoyl-[acp] + H2O <=> Acyl-carrier protein + Tetradecanoic acid (R08159, EC 3.1.2.14). Catalysed by fatty acid synthase, animal type: 141440197.
  Hexadecanoyl-[acp] <=> Hexadecanoic acid. Hexadecanoyl-[acp] + H2O <=> Acyl-carrier protein + Hexadecanoic acid (R01706, EC 2.3.1.85). Catalysed by fatty acid synthase, animal type: 141440197.
  Palmitoyl-CoA + Retinol <=> CoA + Retinyl palmitate (R02367, EC 2.3.1.76). Catalysed by diacylglycerol O-acyltransferase 1: 141426641, mdy.
  Retinol <=> Retinal. Retinol + NAD+ <=> Retinal + NADH + H+ (R02124, EC 1.1.1.1). Catalysed by S-(hydroxymethyl)glutathione dehydrogenase / alcohol dehydrogenase: Fdh (141430087).
  Links Retinol and Retinyl ester. Acyl-CoA + Retinol <=> CoA + Retinyl ester (R02366, EC 2.3.1.76). Catalysed by diacylglycerol O-acyltransferase 1: 141426641, mdy.
  11-cis-Retinol <=> 11-cis-Retinyl palmitate. Palmitoyl-CoA + 11-cis-Retinol <=> CoA + 11-cis-Retinyl palmitate (R08381, EC 2.3.1.76). Catalysed by diacylglycerol O-acyltransferase 1: 141426641, mdy.
  Retinol <=> Retinal. Retinol + NADP+ <=> Retinal + NADPH + H+ (R08379, EC 1.1.1.300). Catalysed by dehydrogenase/reductase SDR family member 4: Dhrs4 (141430409); retinol dehydrogenase 13: 141432449.
  Malonyl-CoA <=> Very-long-chain 3-oxoacyl-CoA. Very-long-chain acyl-CoA + Malonyl-CoA <=> Very-long-chain 3-oxoacyl-CoA + CO2 + CoA (R10825, EC 2.3.1.199). Catalysed by elongation of very long chain fatty acids protein 6: Baldspot; elongation of very long chain fatty acids protein 7: 141433254.
  Acetoacetyl-CoA <=> Acetoacetate. Succinyl-CoA + Acetoacetate <=> Succinate + Acetoacetyl-CoA (R00410, EC 2.8.3.5). Catalysed by 3-oxoacid CoA-transferase: SCOT (141433390), 141435051.
  Cholesterol <=> 7-Dehydrocholesterol. Cholesterol + Oxygen + NADH + H+ <=> 7-Dehydrocholesterol + NAD+ + 2 H2O (R11007, EC 1.14.19.21). Catalysed by cholesterol 7-desaturase: 141444867.
  Cholesterol <=> 7-Dehydrocholesterol. Cholesterol + Oxygen + NADPH + H+ <=> 7-Dehydrocholesterol + NADP+ + 2 H2O (R11008, EC 1.14.19.21). Catalysed by cholesterol 7-desaturase: 141444867.
  Episterol <=> 5,7,24(28)-Ergostatrienol. Episterol + 2 Ferrocytochrome b5 + Oxygen + 2 H+ <=> 5,7,24(28)-Ergostatrienol + 2 Ferricytochrome b5 + 2 H2O (R07505). Catalysed by Delta7-sterol 5-desaturase: 141427574.
  Carnosine <=> beta-Alanyl-N(pi)-methyl-L-histidine. S-Adenosyl-L-methionine + Carnosine <=> S-Adenosyl-L-homocysteine + beta-Alanyl-N(pi)-methyl-L-histidine (R02144, EC 2.1.1.22). Catalysed by carnosine N-methyltransferase: 141443179.
  beta-Alanine <=> Carnosine. Carnosine + H2O <=> beta-Alanine + L-Histidine (R01166, EC 3.4.13.18). Catalysed by cytosolic nonspecific dipeptidase: Cndp2 (141427894).
  3-Oxopropanoate <=> beta-Alanine. beta-Alanine + 2-Oxoglutarate <=> 3-Oxopropanoate + L-Glutamate (R00908, EC 2.6.1.19). Catalysed by 4-aminobutyrate aminotransferase / (S)-3-amino-2-methylpropionate transaminase: Gabat.
  Methylmalonate <=> (R)-Methylmalonyl-CoA. Methylmalonate + CoA + ATP <=> (R)-Methylmalonyl-CoA + AMP + Diphosphate (R03383, EC 6.2.1.-). Catalysed by malonyl-CoA/methylmalonyl-CoA synthetase: 141441817.
  Propanoyl-CoA <=> 2-Methylacetoacetyl-CoA. Propanoyl-CoA + Acetyl-CoA <=> CoA + 2-Methylacetoacetyl-CoA (R00927, EC 2.3.1.16). Catalysed by acetyl-CoA acyltransferase: Mtpbeta.
  Propanoyl-CoA <=> Enzyme N6-(S-propyldihydrolipoyl)lysine. Propanoyl-CoA + Enzyme N6-(dihydrolipoyl)lysine <=> CoA + Enzyme N6-(S-propyldihydrolipoyl)lysine (R10998, EC 2.3.1.168). Catalysed by 2-oxoisovalerate dehydrogenase E2 component (dihydrolipoyl transacylase): Dbct.
  L-Glutamate <=> L-Glutamine. L-Glutamine + H2O <=> L-Glutamate + Ammonia (R00256, EC 3.5.1.2, 6.3.5.5). Catalysed by glutaminase: GLS (141438277); carbamoyl-phosphate synthase / aspartate carbamoyltransferase / dihydroorotase: rudimentary.
  2-Oxoglutaramate <=> 2-Oxoglutarate. 2-Oxoglutaramate + H2O <=> 2-Oxoglutarate + Ammonia (R00269, EC 3.5.1.3). Catalysed by omega-amidase: 141439927.
  2-Oxoglutarate <=> L-Glutamate. 2 L-Glutamate + NAD+ <=> L-Glutamine + 2-Oxoglutarate + NADH + H+ (R00093, EC 1.4.1.14). Catalysed by glutamate synthase (NADH): Gogat (141433567).
  L-Glutamate <=> (S)-1-Pyrroline-5-carboxylate. (S)-1-Pyrroline-5-carboxylate + NAD+ + 2 H2O <=> L-Glutamate + NADH + H+ (R00707, EC 1.2.1.88). Catalysed by 1-pyrroline-5-carboxylate dehydrogenase: P5CDh1, 141442319.
  2-Oxoglutarate <=> L-Glutamate. L-Glutamate + NAD+ + H2O <=> 2-Oxoglutarate + Ammonia + NADH + H+ (R00243, EC 1.4.1.3). Catalysed by glutamate dehydrogenase (NAD(P)+): Gdh, 141434560.
  Glycine + 2-Oxoglutarate <=> Glyoxylate + L-Glutamate. Glycine + H2O + Oxygen <=> Glyoxylate + Ammonia + Hydrogen peroxide (R00366, EC 1.4.3.3). Catalysed by D-amino-acid oxidase: Daao2 (141439923).
  (4R)-4-Hydroxy-2-oxoglutarate <=> L-erythro-4-Hydroxyglutamate. L-erythro-4-Hydroxyglutamate + 2-Oxoglutarate <=> (4R)-4-Hydroxy-2-oxoglutarate + L-Glutamate (R05052, EC 2.6.1.1). Catalysed by aspartate aminotransferase, cytoplasmic: Got1, 141445226; aspartate aminotransferase, mitochondrial: 141426119, Got2.
